EMBL GEMs Holdemania massiliensis AP2: Nucleotides and nucleic acids
Organism: Holdemania massiliensis AP2
6 reactions and 2 genes.
The model file names no subsystems; reactions are grouped by the subsystem or pathway that their identifiers have in BiGG, VMH, KEGG or MetaCyc, so a group may be only a fragment of its pathway.

1. NAD kinase  GTP, EC 2.7.1.23
   GTP + NAD+ -> GDP + H+ + NADP+  (cytosol)
   Genes: ACGHUN_RS17660 [WP_020225940_1]

2. NAD kinase  dATP, EC 2.7.1.23
   DATP + NAD+ -> DADP + H+ + NADP+  (cytosol)
   Genes: ACGHUN_RS17660 [WP_020225940_1]

3. NAD kinase  dGTP, EC 2.7.1.23
   DGTP + NAD+ -> DGDP + H+ + NADP+  (cytosol)
   Genes: ACGHUN_RS17660 [WP_020225940_1]

4. NAD kinase  dCTP, EC 2.7.1.23
   DCTP + NAD+ -> DCDP + H+ + NADP+  (cytosol)
   Genes: ACGHUN_RS17660 [WP_020225940_1]

5. NAD kinase  dTTP, EC 2.7.1.23
   DTTP + NAD+ -> DTDP + H+ + NADP+  (cytosol)
   Genes: ACGHUN_RS17660 [WP_020225940_1]

6. Phosphoribosylaminoimidazole synthetase, EC 6.3.3.1
   ATP + 2-(Formamido)-N1-(5-phospho-D-ribosyl)acetamidine -> ADP + 5-amino-1-(5-phospho-D-ribosyl)imidazole + H+ + Phosphate  (cytosol)
   Genes: WP_020223333.1